Riboflavin metabolism - Desulfitobacterium hafniense Y51
KEGG pathway dsy00740
Organism: Desulfitobacterium hafniense Y51 (Prokaryotes > Bacteria > Clostridia > Desulfitobacterium)
Genes are placed on KEGG's reference pathway by orthology. The organism may not use every step.
Class: Metabolism > Metabolism of cofactors and vitamins

Riboflavin biosynthesis, plants and bacteria, GTP => riboflavin/FMN/FAD (module M00125, partly present)
(1) GTP => 2,5-Diamino-6-(5-phospho-D-ribosylamino)pyrimidin-4(3H)-one. GTP + 4 H2O <=> Formate + 2,5-Diamino-6-(5-phospho-D-ribosylamino)pyrimidin-4(3H)-one + 2 Orthophosphate (R00425, EC 3.5.4.25). Catalysed by 3,4-dihydroxy 2-butanone 4-phosphate synthase / GTP cyclohydrolase II: ribA (DSY1664).
(2) 2,5-Diamino-6-(5-phospho-D-ribosylamino)pyrimidin-4(3H)-one => 5-Amino-6-(5'-phosphoribosylamino)uracil. 2,5-Diamino-6-(5-phospho-D-ribosylamino)pyrimidin-4(3H)-one + H2O <=> 5-Amino-6-(5'-phosphoribosylamino)uracil + Ammonia (R03459, EC 3.5.4.26). Catalysed by diaminohydroxyphosphoribosylaminopyrimidine deaminase / 5-amino-6-(5-phosphoribosylamino)uracil reductase: ribD (DSY1662).
(3) 5-Amino-6-(5'-phosphoribosylamino)uracil => 5-Amino-6-(5'-phospho-D-ribitylamino)uracil. 5-Amino-6-(5'-phospho-D-ribitylamino)uracil + NADP+ <=> 5-Amino-6-(5'-phosphoribosylamino)uracil + NADPH + H+ (R03458, EC 1.1.1.193). Catalysed by diaminohydroxyphosphoribosylaminopyrimidine deaminase / 5-amino-6-(5-phosphoribosylamino)uracil reductase: ribD.
(4) 5-Amino-6-(5'-phospho-D-ribitylamino)uracil => 5-Amino-6-(1-D-ribitylamino)uracil. Reaction R07280. No gene is listed for this step.
(5) New starting compound: D-Ribulose 5-phosphate => L-3,4-Dihydroxybutan-2-one 4-phosphate. D-Ribulose 5-phosphate <=> L-3,4-Dihydroxybutan-2-one 4-phosphate + Formate (R07281, EC 4.1.99.12). Catalysed by 3,4-dihydroxy 2-butanone 4-phosphate synthase / GTP cyclohydrolase II: ribA.
(6) 5-Amino-6-(1-D-ribitylamino)uracil + L-3,4-Dihydroxybutan-2-one 4-phosphate => 6,7-Dimethyl-8-(D-ribityl)lumazine. 5-Amino-6-(1-D-ribitylamino)uracil + L-3,4-Dihydroxybutan-2-one 4-phosphate <=> 6,7-Dimethyl-8-(D-ribityl)lumazine + 2 H2O + Orthophosphate (R04457, EC 2.5.1.78). Catalysed by 6,7-dimethyl-8-ribityllumazine synthase: ribE (DSY1665).
(7) 6,7-Dimethyl-8-(D-ribityl)lumazine => Riboflavin. 2 6,7-Dimethyl-8-(D-ribityl)lumazine <=> Riboflavin + 5-Amino-6-(1-D-ribitylamino)uracil (R00066, EC 2.5.1.9). Catalysed by riboflavin synthase: ribE (DSY1663).
(8) Riboflavin => FMN. ATP + Riboflavin <=> ADP + FMN (R00549, EC 2.7.1.26). Catalysed by riboflavin kinase / FMN adenylyltransferase: ribF (DSY2513).
(9) FMN => FAD. ATP + FMN <=> Diphosphate + FAD (R00161, EC 2.7.7.2). Catalysed by riboflavin kinase / FMN adenylyltransferase: ribF.

Further reactions
  FMN => Reduced FMN. Reduced FMN + NADP+ <=> FMN + NADPH + H+ (R05706, EC 1.5.1.38). Catalysed by FMN reductase (NADPH): DSY1460.
  Dimethylallyl diphosphate => Dimethylallyl phosphate. Dimethylallyl diphosphate + H2O <=> Dimethylallyl phosphate + Orthophosphate (R12896, EC 3.6.1.-). Catalysed by ADP-ribose diphosphatase: DSY2325.
  Prenol => Dimethylallyl phosphate. Prenol + ATP <=> Dimethylallyl phosphate + ADP (R12897, EC 2.7.1.-). Catalysed by hydroxyethylthiazole kinase: DSY1402.
